Biosynthesis of amino acids - Streptomyces sirii
KEGG pathway ssir01230
Organism: Streptomyces sirii (Prokaryotes > Bacteria > Actinomycetota > Streptomyces)
Genes are placed on KEGG's reference pathway by orthology. The organism may not use every step.
Only part of this genome's gene assignments is listed here.
Class: Pathway map

This map presents a modular architecture of the biosynthesis pathways of twenty amino acids, which may be viewed as consisting of the core part and its extensions. The core part is the KEGG module for conversion of three-carbon compounds from glyceraldehyde-3P to pyruvate, together with the pathways around serine and glycine. This KEGG module is the most conserved one in the KEGG MODULE database and is found in almost all the completely sequenced genomes. The extensions are the pathways containing the reaction modules RM001, RM033, RM032, and RM002 for biosynthesis of branched-chain amino acids (left) and basic amino acids (bottom), and the pathways for biosynthesis of histidine and aromatic amino acids (top right). It is interesting to note that the so-called essential amino acids that cannot be synthesized in human and other organisms generally appear in these extensions. Furthermore, the bottom extension of basic amino acids appears to be most divergent containing multiple pathways for lysine biosynthesis and multiple gene sets for arginine biosynthesis.

Valine/isoleucine biosynthesis, pyruvate => valine / 2-oxobutanoate => isoleucine (module M00019, complete in this genome)
1) Pyruvate => (S)-2-Acetolactate. (S)-2-Acetolactate + CO2 <=> 2 Pyruvate (R00226, EC 2.2.1.6). Catalysed by acetolactate synthase I/II/III large subunit: WAB15_20350; acetolactate synthase I/III small subunit: ilvN (WAB15_28705).
2) (S)-2-Acetolactate <=> 3-Hydroxy-3-methyl-2-oxobutanoic acid (R05071, EC 1.1.1.86). Catalysed by ketol-acid reductoisomerase: ilvC (WAB15_28710).
3) 3-Hydroxy-3-methyl-2-oxobutanoic acid => (R)-2,3-Dihydroxy-3-methylbutanoate. (R)-2,3-Dihydroxy-3-methylbutanoate + NADP+ <=> 3-Hydroxy-3-methyl-2-oxobutanoic acid + NADPH + H+ (R04440, EC 1.1.1.86). Catalysed by ketol-acid reductoisomerase: ilvC.
Alternative to steps 2-3: (S)-2-Acetolactate => (R)-2,3-Dihydroxy-3-methylbutanoate. (R)-2,3-Dihydroxy-3-methylbutanoate + NADP+ <=> (S)-2-Acetolactate + NADPH + H+ (R04439, EC 1.1.1.86). Catalysed by ketol-acid reductoisomerase: ilvC.
4) (R)-2,3-Dihydroxy-3-methylbutanoate => 3-Methyl-2-oxobutanoic acid. (R)-2,3-Dihydroxy-3-methylbutanoate <=> 3-Methyl-2-oxobutanoic acid + H2O (R04441, EC 4.2.1.9). Catalysed by dihydroxy-acid dehydratase: ilvD (WAB15_23735).
5) 3-Methyl-2-oxobutanoic acid <=> L-Valine. Reaction R01214.
6) New starting compound: 2-Oxobutanoate => (S)-2-Aceto-2-hydroxybutanoate. Pyruvate + 2-Oxobutanoate <=> (S)-2-Aceto-2-hydroxybutanoate + CO2 (R08648, EC 2.2.1.6). Catalysed by acetolactate synthase I/II/III large subunit: WAB15_20350; acetolactate synthase I/III small subunit: ilvN.
7) (S)-2-Aceto-2-hydroxybutanoate <=> (R)-3-Hydroxy-3-methyl-2-oxopentanoate (R05069, EC 1.1.1.86). Catalysed by ketol-acid reductoisomerase: ilvC.
8) (R)-3-Hydroxy-3-methyl-2-oxopentanoate => (R)-2,3-Dihydroxy-3-methylpentanoate. (R)-2,3-Dihydroxy-3-methylpentanoate + NADP+ <=> (R)-3-Hydroxy-3-methyl-2-oxopentanoate + NADPH + H+ (R05068, EC 1.1.1.86). Catalysed by ketol-acid reductoisomerase: ilvC.
9) (R)-2,3-Dihydroxy-3-methylpentanoate => (S)-3-Methyl-2-oxopentanoic acid. (R)-2,3-Dihydroxy-3-methylpentanoate <=> (S)-3-Methyl-2-oxopentanoic acid + H2O (R05070, EC 4.2.1.9). Catalysed by dihydroxy-acid dehydratase: ilvD.
10) (S)-3-Methyl-2-oxopentanoic acid <=> L-Isoleucine. Reaction R02199.

Lysine biosynthesis, succinyl-DAP pathway, aspartate => lysine (module M00016, complete in this genome)
1) L-Aspartate => 4-Phospho-L-aspartate. Reaction R00480.
2) 4-Phospho-L-aspartate => L-Aspartate 4-semialdehyde. Reaction R02291.
3) L-Aspartate 4-semialdehyde => (2S,4S)-4-Hydroxy-2,3,4,5-tetrahydrodipicolinate. Reaction R10147.
4) (2S,4S)-4-Hydroxy-2,3,4,5-tetrahydrodipicolinate => 2,3,4,5-Tetrahydrodipicolinate. 2,3,4,5-Tetrahydrodipicolinate + NAD+ + H2O <=> (2S,4S)-4-Hydroxy-2,3,4,5-tetrahydrodipicolinate + NADH + H+ (R04198, EC 1.17.1.8). Catalysed by 4-hydroxy-tetrahydrodipicolinate reductase: dapB (WAB15_29645). Alternatively: 2,3,4,5-Tetrahydrodipicolinate + NADP+ + H2O <=> (2S,4S)-4-Hydroxy-2,3,4,5-tetrahydrodipicolinate + NADPH + H+ (R04199, EC 1.17.1.8). Catalysed by 4-hydroxy-tetrahydrodipicolinate reductase: dapB.
5) 2,3,4,5-Tetrahydrodipicolinate => N-Succinyl-2-L-amino-6-oxoheptanedioate. Succinyl-CoA + 2,3,4,5-Tetrahydrodipicolinate + H2O <=> CoA + N-Succinyl-2-L-amino-6-oxoheptanedioate (R04365, EC 2.3.1.117). Catalysed by 2,3,4,5-tetrahydropyridine-2,6-dicarboxylate N-succinyltransferase: dapD (WAB15_10850).
6) N-Succinyl-2-L-amino-6-oxoheptanedioate => N-Succinyl-LL-2,6-diaminoheptanedioate. N-Succinyl-LL-2,6-diaminoheptanedioate + 2-Oxoglutarate <=> N-Succinyl-2-L-amino-6-oxoheptanedioate + L-Glutamate (R04475, EC 2.6.1.17). Catalysed by N-succinyldiaminopimelate aminotransferase: WAB15_19855.
7) N-Succinyl-LL-2,6-diaminoheptanedioate => LL-2,6-Diaminoheptanedioate. N-Succinyl-LL-2,6-diaminoheptanedioate + H2O <=> Succinate + LL-2,6-Diaminoheptanedioate (R02734, EC 3.5.1.18). Catalysed by succinyl-diaminopimelate desuccinylase: dapE (WAB15_26855).
8) LL-2,6-Diaminoheptanedioate <=> meso-2,6-Diaminoheptanedioate (R02735, EC 5.1.1.7). Catalysed by diaminopimelate epimerase: dapF (WAB15_29925).
9) meso-2,6-Diaminoheptanedioate => L-Lysine. meso-2,6-Diaminoheptanedioate <=> L-Lysine + CO2 (R00451, EC 4.1.1.20). Catalysed by diaminopimelate decarboxylase: WAB15_16985, lysA (WAB15_27810).

Glycolysis, core module involving three-carbon compounds (module M00002, complete in this genome)
1) Glycerone phosphate <=> D-Glyceraldehyde 3-phosphate. D-Glyceraldehyde 3-phosphate <=> Glycerone phosphate (R01015, EC 5.3.1.1). Catalysed by triosephosphate isomerase (TIM): tpiA (WAB15_10985).
2) D-Glyceraldehyde 3-phosphate <=> 3-Phospho-D-glyceroyl phosphate. D-Glyceraldehyde 3-phosphate + Orthophosphate + NAD+ <=> 3-Phospho-D-glyceroyl phosphate + NADH + H+ (R01061, EC 1.2.1.12). Catalysed by glyceraldehyde 3-phosphate dehydrogenase (phosphorylating): gap (WAB15_10995).
3) 3-Phospho-D-glyceroyl phosphate <=> 3-Phospho-D-glycerate. Reaction R01512.
4) 3-Phospho-D-glycerate <=> 2-Phospho-D-glycerate. Reaction R01518.
5) 2-Phospho-D-glycerate <=> Phosphoenolpyruvate. 2-Phospho-D-glycerate <=> Phosphoenolpyruvate + H2O (R00658, EC 4.2.1.11). Catalysed by enolase 1/2/3: eno (WAB15_17150).
6) Phosphoenolpyruvate => Pyruvate. ATP + Pyruvate <=> ADP + Phosphoenolpyruvate (R00200, EC 2.7.1.40). Catalysed by pyruvate kinase: pyk (WAB15_11305), pyk (WAB15_28175).

Phenylalanine biosynthesis, chorismate => phenylpyruvate => phenylalanine (module M00024, partly present)
1) Chorismate <=> Prephenate (R01715, EC 5.4.99.5). Catalysed by chorismate mutase: aroH (WAB15_10080).
2) Prephenate => Phenylpyruvate. Prephenate <=> Phenylpyruvate + H2O + CO2 (R01373, EC 4.2.1.51). Catalysed by prephenate dehydratase: pheA (WAB15_21605).
3) Phenylpyruvate => L-Phenylalanine. L-Phenylalanine + 2-Oxoglutarate <=> Phenylpyruvate + L-Glutamate (R00694, EC 2.6.1.1). Catalysed by aspartate aminotransferase: WAB15_18700.

Urea cycle (module M00029, partly present)
1) Ammonia => Carbamoyl phosphate. Reaction R00149.
2) Carbamoyl phosphate + L-Ornithine => L-Citrulline. Carbamoyl phosphate + L-Ornithine <=> Orthophosphate + L-Citrulline (R01398, EC 2.1.3.3). Catalysed by ornithine carbamoyltransferase: argF (WAB15_30825).
3) L-Citrulline + L-Aspartate => N-(L-Arginino)succinate. Reaction R01954.
4) N-(L-Arginino)succinate => L-Arginine + Fumarate. N-(L-Arginino)succinate <=> Fumarate + L-Arginine (R01086, EC 4.3.2.1). Catalysed by argininosuccinate lyase: argH (WAB15_08730).
5) L-Arginine => L-Ornithine + Urea. L-Arginine + H2O <=> L-Ornithine + Urea (R00551, EC 3.5.3.1). Catalysed by arginase: WAB15_33050.

Serine biosynthesis, glycerate-3P => serine (module M00020, partly present)
1) 3-Phospho-D-glycerate <=> 3-Phosphonooxypyruvate. 3-Phospho-D-glycerate + NAD+ <=> 3-Phosphonooxypyruvate + NADH + H+ (R01513, EC 1.1.1.95). Catalysed by D-3-phosphoglycerate dehydrogenase / 2-oxoglutarate reductase: serA (WAB15_28715).
2) 3-Phosphonooxypyruvate <=> O-Phospho-L-serine. O-Phospho-L-serine + 2-Oxoglutarate <=> 3-Phosphonooxypyruvate + L-Glutamate (R04173, EC 2.6.1.52). Catalysed by phosphoserine aminotransferase: serC (WAB15_24970).
3) O-Phospho-L-serine => L-Serine. Reaction R00582.

Further reactions
L-Homoserine => O-Phospho-L-homoserine. ATP + L-Homoserine <=> ADP + O-Phospho-L-homoserine (R01771, EC 2.7.1.39). Catalysed by homoserine kinase: thrB (WAB15_27825).
L-Homocysteine => L-Methionine. 5-Methyltetrahydrofolate + L-Homocysteine <=> Tetrahydrofolate + L-Methionine (R00946, EC 2.1.1.13). Catalysed by 5-methyltetrahydrofolate--homocysteine methyltransferase: metH (WAB15_09255).
L-Homocysteine => L-Methionine. 5-Methyltetrahydropteroyltri-L-glutamate + L-Homocysteine <=> Tetrahydropteroyltri-L-glutamate + L-Methionine (R04405, EC 2.1.1.14). Catalysed by 5-methyltetrahydropteroyltriglutamate--homocysteine methyltransferase: metE (WAB15_03340).
N-Acetyl-L-glutamate => N-Acetyl-L-glutamate 5-phosphate. ATP + N-Acetyl-L-glutamate <=> ADP + N-Acetyl-L-glutamate 5-phosphate (R02649, EC 2.7.2.8). Catalysed by acetylglutamate kinase: argB (WAB15_08790).
N-Acetyl-L-glutamate 5-phosphate => N-Acetyl-L-glutamate 5-semialdehyde. N-Acetyl-L-glutamate 5-semialdehyde + Orthophosphate + NADP+ <=> N-Acetyl-L-glutamate 5-phosphate + NADPH + H+ (R03443, EC 1.2.1.38). Catalysed by N-acetyl-gamma-glutamyl-phosphate reductase: argC (WAB15_08800).
2-Dehydro-3-deoxy-D-arabino-heptonate 7-phosphate => 3-Dehydroquinate. 2-Dehydro-3-deoxy-D-arabino-heptonate 7-phosphate <=> 3-Dehydroquinate + Orthophosphate (R03083, EC 4.2.3.4). Catalysed by 3-dehydroquinate synthase: aroB (WAB15_08325).
3-Dehydroquinate => 3-Dehydroshikimate. 3-Dehydroquinate <=> 3-Dehydroshikimate + H2O (R03084, EC 4.2.1.10). Catalysed by 3-dehydroquinate dehydratase II: aroQ (WAB15_08320).
Shikimate 3-phosphate => 5-O-(1-Carboxyvinyl)-3-phosphoshikimate. Phosphoenolpyruvate + Shikimate 3-phosphate <=> Orthophosphate + 5-O-(1-Carboxyvinyl)-3-phosphoshikimate (R03460, EC 2.5.1.19). Catalysed by 3-phosphoshikimate 1-carboxyvinyltransferase: aroA (WAB15_09925), aroA (WAB15_27250).
5-O-(1-Carboxyvinyl)-3-phosphoshikimate => Chorismate. 5-O-(1-Carboxyvinyl)-3-phosphoshikimate <=> Chorismate + Orthophosphate (R01714, EC 4.2.3.5). Catalysed by chorismate synthase: aroC (WAB15_08335).
L-Threonine => 2-Oxobutanoate. L-Threonine <=> 2-Oxobutanoate + Ammonia (R00996, EC 4.3.1.19). Catalysed by threonine dehydratase: ilvA (WAB15_26240).
L-Methionine => S-Adenosyl-L-methionine. Orthophosphate + Diphosphate + S-Adenosyl-L-methionine <=> ATP + L-Methionine + H2O (R00177, EC 2.5.1.6). Catalysed by S-adenosylmethionine synthetase: metK (WAB15_08230).
Indoleglycerol phosphate => L-Tryptophan. L-Serine + Indoleglycerol phosphate <=> L-Tryptophan + D-Glyceraldehyde 3-phosphate + H2O (R02722, EC 4.2.1.20). Catalysed by tryptophan synthase alpha chain: trpA (WAB15_11485).
D-Erythrose 4-phosphate + D-Fructose 6-phosphate <=> Sedoheptulose 7-phosphate + D-Glyceraldehyde 3-phosphate. Sedoheptulose 7-phosphate + D-Glyceraldehyde 3-phosphate <=> D-Erythrose 4-phosphate + D-Fructose 6-phosphate (R08575, EC 2.2.1.2). Catalysed by transaldolase: tal (WAB15_00670), tal (WAB15_10950).
D-Xylulose 5-phosphate <=> D-Ribulose 5-phosphate. D-Ribulose 5-phosphate <=> D-Xylulose 5-phosphate (R01529, EC 5.1.3.1). Catalysed by ribulose-phosphate 3-epimerase: rpe (WAB15_08205).
O-Phospho-L-homoserine => L-Threonine. O-Phospho-L-homoserine + H2O <=> L-Threonine + Orthophosphate (R01466, EC 4.2.3.1). Catalysed by threonine synthase: thrC (WAB15_24690), thrC (WAB15_27820).
D-Fructose 6-phosphate <=> D-Fructose 1,6-bisphosphate. ATP + D-Fructose 6-phosphate <=> ADP + D-Fructose 1,6-bisphosphate (R00756, EC 2.7.1.11). Catalysed by ATP-dependent phosphofructokinase / diphosphate-dependent phosphofructokinase: WAB15_36925.
L-Glutamate => L-Glutamyl 5-phosphate. ATP + L-Glutamate <=> ADP + L-Glutamyl 5-phosphate (R00239, EC 2.7.2.11). Catalysed by glutamate 5-kinase: proB (WAB15_14905).
(R)-2-Methylmalate => 2-Methylmaleate. (R)-2-Methylmalate <=> 2-Methylmaleate + H2O (R03896, EC 4.2.1.35). Catalysed by 3-isopropylmalate/(R)-2-methylmalate dehydratase large subunit: leuC (WAB15_28940); 3-isopropylmalate/(R)-2-methylmalate dehydratase small subunit: leuD (WAB15_28945).
2-Methylmaleate => D-erythro-3-Methylmalate. 2-Methylmaleate + H2O <=> D-erythro-3-Methylmalate (R03898, EC 4.2.1.35). Catalysed by 3-isopropylmalate/(R)-2-methylmalate dehydratase large subunit: leuC; 3-isopropylmalate/(R)-2-methylmalate dehydratase small subunit: leuD.
3-(4-Hydroxyphenyl)pyruvate => L-Tyrosine. L-Tyrosine + 2-Oxoglutarate <=> 3-(4-Hydroxyphenyl)pyruvate + L-Glutamate (R00734, EC 2.6.1.1). Catalysed by aspartate aminotransferase: WAB15_18700.
Citrate <=> Isocitrate (R01324, EC 4.2.1.3). Catalysed by aconitate hydratase A / 2-methylisocitrate dehydratase: acnA (WAB15_31220).
L-Arogenate => L-Phenylalanine. L-Arogenate <=> L-Phenylalanine + H2O + CO2 (R00691, EC 4.2.1.51). Catalysed by prephenate dehydratase: pheA.
5-Phospho-alpha-D-ribose 1-diphosphate => 1-(5-Phospho-D-ribosyl)-ATP. 1-(5-Phospho-D-ribosyl)-ATP + Diphosphate <=> ATP + 5-Phospho-alpha-D-ribose 1-diphosphate (R01071, EC 2.4.2.17). Catalysed by ATP phosphoribosyltransferase: hisG (WAB15_08075).
Phosphoribosyl-AMP => 5-(5-Phospho-D-ribosylaminoformimino)-1-(5-phosphoribosyl)-imidazole-4-carboxamide. Phosphoribosyl-AMP + H2O <=> 5-(5-Phospho-D-ribosylaminoformimino)-1-(5-phosphoribosyl)-imidazole-4-carboxamide (R04037, EC 3.5.4.19). Catalysed by phosphoribosyl-AMP cyclohydrolase: hisI (WAB15_11525).
N-(5'-Phospho-D-1'-ribulosylformimino)-5-amino-1-(5''-phospho-D-ribosyl)-4-imidazolecarboxamide => D-erythro-1-(Imidazol-4-yl)glycerol 3-phosphate. N-(5'-Phospho-D-1'-ribulosylformimino)-5-amino-1-(5''-phospho-D-ribosyl)-4-imidazolecarboxamide + L-Glutamine <=> D-erythro-1-(Imidazol-4-yl)glycerol 3-phosphate + 1-(5'-Phosphoribosyl)-5-amino-4-imidazolecarboxamide + L-Glutamate (R04558, EC 4.3.2.10). Catalysed by imidazole glycerol-phosphate synthase subunit HisF: hisF (WAB15_11560); imidazole glycerol-phosphate synthase subunit HisH: hisH (WAB15_11575).
L-Histidinol phosphate => L-Histidinol. L-Histidinol phosphate + H2O <=> L-Histidinol + Orthophosphate (R03013, EC 3.1.3.15). Catalysed by histidinol-phosphatase: hisN (WAB15_27230).
3-Methyl-2-oxobutanoic acid => alpha-Isopropylmalate. alpha-Isopropylmalate + CoA <=> Acetyl-CoA + 3-Methyl-2-oxobutanoic acid + H2O (R01213, EC 2.3.3.13). Catalysed by 2-isopropylmalate synthase: leuA (WAB15_14605), cimA (WAB15_28810).
alpha-Isopropylmalate => (2R,3S)-3-Isopropylmalate. (2R,3S)-3-Isopropylmalate <=> alpha-Isopropylmalate (R10170, EC 4.2.1.33). Catalysed by 3-isopropylmalate/(R)-2-methylmalate dehydratase large subunit: leuC; 3-isopropylmalate/(R)-2-methylmalate dehydratase small subunit: leuD.
L-Aspartate <=> Oxaloacetate. L-Aspartate + 2-Oxoglutarate <=> Oxaloacetate + L-Glutamate (R00355, EC 2.6.1.1). Catalysed by aspartate aminotransferase: WAB15_18700.
L-Aspartate => L-Asparagine. ATP + L-Aspartate + L-Glutamine + H2O <=> AMP + Diphosphate + L-Asparagine + L-Glutamate (R00578, EC 6.3.5.4). Catalysed by asparagine synthase (glutamine-hydrolysing): WAB15_04080.
L-Glutamine => L-Glutamate. 2 L-Glutamate + NADP+ <=> L-Glutamine + 2-Oxoglutarate + NADPH + H+ (R00114, EC 1.4.1.13). Catalysed by glutamate synthase (NADPH) large chain: gltB (WAB15_11435).
Glycine <=> L-Serine. 5,10-Methylenetetrahydrofolate + Glycine + H2O <=> Tetrahydrofolate + L-Serine (R00945, EC 2.1.2.1). Catalysed by glycine hydroxymethyltransferase: glyA (WAB15_25650), glyA (WAB15_27865), glyA (WAB15_28430), glyA (WAB15_34810).
L-Serine => Pyruvate. L-Serine <=> Pyruvate + Ammonia (R00220, EC 4.3.1.19). Catalysed by threonine dehydratase: ilvA.
L-Histidinol => L-Histidine. L-Histidinol + 2 NAD+ + H2O <=> L-Histidine + 2 NADH + 2 H+ (R01158, EC 1.1.1.23). Catalysed by histidinol dehydrogenase: hisD (WAB15_11595).

Modules complete in this genome
Valine/isoleucine biosynthesis, pyruvate => valine / 2-oxobutanoate => isoleucine (M00019)
Tryptophan biosynthesis, chorismate => tryptophan (M00023)
Histidine biosynthesis, PRPP => histidine (M00026)
Ornithine biosynthesis, glutamate => ornithine (M00028)
Ectoine biosynthesis, aspartate => ectoine (M00033)
Citrate cycle, first carbon oxidation, oxaloacetate => 2-oxoglutarate (M00010)
Glycolysis, core module involving three-carbon compounds (M00002)
Pentose phosphate pathway, non-oxidative phase, fructose-6P => ribose-5P (M00007)
Proline biosynthesis, glutamate => proline (M00015)
Lysine biosynthesis, succinyl-DAP pathway, aspartate => lysine (M00016)
Isoleucine biosynthesis, threonine => 2-oxobutanoate => isoleucine (M00570)
Leucine biosynthesis, 2-oxoisovalerate => 2-oxoisocaproate (M00432)
